EMBL GEMs Solobacterium moorei DSM 22971: genome-scale metabolic model of Solobacterium moorei DSM 22971
Built automatically with CarveMe from the RefSeq genome (Machado et al. 2018, PMID 30192979).

The model has 762 reactions, 580 metabolites and 346 genes. Metabolites by compartment: cytosol 408, extracellular space 112, periplasm 60.
The model file names no subsystems; reactions are grouped by the subsystem or pathway that their identifiers have in BiGG, VMH, KEGG or MetaCyc, so a group may be only a fragment of its pathway.

Subsystems (reactions, genes):
- Exchange and demand reactions: 113, 0
- Nucleotide Salvage Pathway: 74, 34
- Alternate Carbon Metabolism: 68, 50
- Transport: 64, 61
- Cofactor and Prosthetic Group Biosynthesis: 58, 36
- Transport, Inner Membrane: 43, 23
- Cell Envelope Biosynthesis: 30, 17
- Transport, extracellular: 24, 4
- Glycerophospholipid metabolism: 23, 5
- Transport, Outer Membrane Porin: 21, 1
- Purine and Pyrimidine Biosynthesis: 20, 21
- Methionine Metabolism: 19, 7
- Glycolysis / Gluconeogenesis: 19, 23
- Pentose phosphate pathway: 12, 14
- Reactions with no subsystem: 11, 5
- Inorganic Ion Transport and Metabolism: 11, 6
- Pyruvate metabolism: 9, 11
- Threonine and Lysine Metabolism: 9, 8
- Nucleotides and nucleic acids: 8, 3
- Alanine and Aspartate Metabolism: 8, 8
- 4 hydroxyphenylacetate catabolism: 7, 3
- Valine, leucine, and isoleucine metabolism: 7, 3
- Cysteine Metabolism: 7, 4
- Folate Metabolism: 5, 2
- NAD Metabolism: 5, 4
- Anaplerotic Reactions: 4, 4
- Amino acids and related molecules: 4, 2
- Starch metabolism: 3, 2
- Tyrosine, Tryptophan, and Phenylalanine Metabolism: 3, 3
- Pyrimidine metabolism: 3, 3
- Starch and sucrose metabolism: 3, 3
- Glycine and Serine Metabolism: 3, 5
- Methylglyoxal Metabolism: 3, 4
- Transport, Outer Membrane: 2, 1
- Aromatic Acid Breakdown: 2, 1
- Nucleotide Metabolism: 2, 2
- Sulfur metabolism: 2, 0
- Carbohydrates and related molecules: 2, 2
- Aromatic Compound degradation: 2, 0
- Oxidative Phosphorylation: 2, 3
- Secondary transporters: 2, 1
- Polyprenyl Metabolism: 2, 1
- Energy Metabolism: 2, 1
- Glycine, serine, alanine, and threonine metabolism: 2, 2
- Central Metabolism: 2, 2
- Amino Acid Metabolism: 2, 0
- Citric Acid Cycle: 2, 1
- Vitamins and Cofactor Biosynthesis: 2, 2
- Biomass and maintenance functions: 2, 3
- Gluconeogenesis: 2, 1
- Carbohydrate Metabolism: 1, 1
- Pyruvate Met: 1, 1
- Nucleotides: 1, 1
- IMP Biosynthesis: 1, 1
- Stickland Reaction: 1, 0
- ARG transport: 1, 0
- Nitrogen metabolism: 1, 1
- Fructose and mannose metabolism: 1, 1
- Glutamate metabolism: 1, 1
- Glyoxylate Metabolism: 1, 1
- Glycogen Metabolism: 1, 1
- Calvin cycle/Pentose phosphate pathway: 1, 1
- Glutathione metabolism: 1, 1
- Photosynthesis: 1, 1
- Nicotinate and nicotinamide metabolism: 1, 1
- Arginine and proline metabolism: 1, 1
- Tyrosine metabolism: 1, 1
- TCA cycle: 1, 1
- Histidine metabolism: 1, 1
- Raffinose Metabolism: 1, 1
- Alanine, aspartate and glutamate metabolism: 1, 1
- Oxidoreduction of electron transfer metabolites: 1, 0
- SUC transport: 1, 0
- Cofactor and Prosthetic Group Metabolism: 1, 2
- ATP-driven transport: 1, 5
- Tryptophan metabolism: 1, 2
- Aminosugar metabolism: 1, 0

Biomass reaction Biomass reaction: 0.000215957 10-Formyltetrahydrofolate + 0.497466 L-Alanine + 0.000215957 S-Adenosyl-L-methionine + 0.286451 L-Arginine + 0.233442 L-Asparagine + 0.233442 L-Aspartate + 52.4155 ATP + 0.00504062 Calcium + 0.00504062 Chloride + 0.000557809 Coenzyme A + 9.68419e-05 Co2+ + 0.129292 CTP + 0.000686609 Cu2+ + 0.0886878 L-Cysteine + 0.0253397 DATP + 0.0261638 DCTP + 0.0261638 DGTP + 0.0253397 DTTP + 0.000215957 Flavin adenine dinucleotide oxidized + 0.00650293 Fe2+ + 0.00756142 Fe3+ + 0.254849 L-Glutamine + 0.254849 L-Glutamate + 0.59329 Glycine + 0.208303 GTP + 47.0666 H2O + 0.0917461 L-Histidine + 0.281354 L-Isoleucine + 0.189029 Potassium + 0.436303 L-Leucine + 0.332324 L-Lysine + 0.148832 L-Methionine + 0.00840103 Magnesium + 0.000215957 5,10-Methylenetetrahydrofolate + 0.000669178 Mn2+ + 9.68419e-05 Menaquinol 8 + 0.00177318 Nicotinamide adenine dinucleotide + 0.000432883 Nicotinamide adenine dinucleotide phosphate + 0.179414 L-Phenylalanine + 0.214074 L-Proline + 0.000215957 Pyridoxal 5'-phosphate + 0.000215957 Riboflavin + 0.208977 L-Serine + 0.004201 Sulfate + 0.000215957 5,6,7,8-Tetrahydrofolate + 0.000215957 Thiamine diphosphate + 0.245675 L-Threonine + 0.0550478 L-Tryptophan + 0.133541 L-Tyrosine + 0.0968419 Undecaprenyl-diphospho-N-acetylmuramoyl-(N-acetylglucosamine)-L-ala-D-glu-meso-2,6-diaminopimeloyl-D-ala-D-ala + 0.139553 UTP + 0.409798 L-Valine + 0.000330231 Zinc => 52.2462 ADP + 52.2462 H+ + 52.242 Phosphate + 0.749462 Diphosphate